AGORA2 Salmonella enterica subsp enterica serovar Newport str CVM N18486: Glycine, serine, alanine, and threonine metabolism
Organism: Salmonella enterica subsp enterica serovar Newport str CVM N18486
21 reactions and 37 genes.

- ammonioacetone + H2O + O2 -> Hydrogen peroxide + methylglyoxal + Ammonium in the cytosol. Aminoacetone:Oxygen Oxidoreductase (Deaminating) (Flavin-Containing) (EC 1.4.3.21, 1.4.3.4, 1.4.3.6), encoded by WP_001094307.1. Rhea 28189; KEGG R02529; MetaNetX MNXR95149.
- L-aspartate + ATP -> 4-Phospho-L-aspartate + ADP in the cytosol. aspartate kinase, irreversible, encoded by 858306.3.1741.peg or 858306.3.2566.peg or 858306.3.3608.peg.
- L-Aspartate 4-semialdehyde + NADP+ + phosphate <-> 4-Phospho-L-aspartate + H+ + NADPH in the cytosol. aspartate-semialdehyde dehydrogenase (EC 1.2.1.11), encoded by 858306.3.3421_2.peg. MetaNetX MNXR832.
- Choline sulfate + H2O -> Choline + H+ + sulfate in the cytosol. Choline sulfate sulfohydrolase (EC 3.1.6.6), encoded by SEEN486_RS09790. MetaNetX MNXR1156.
- Choline + NAD+ -> betaine aldehyde + H+ + NADH in the cytosol. choline dehydrogenase (EC 1.1.1.-, 1.1.1.1), encoded by SEEN486_RS17160 or WP_000152553.1 or WP_000864924.1 or SEEN486_RS18085 or SEEN486_RS08790. Rhea 33054; KEGG R08557; MetaNetX MNXR96697.
- L-homoserine + NAD+ <-> L-Aspartate 4-semialdehyde + H+ + NADH in the cytosol. homoserine dehydrogenase (NADH) (EC 1.1.1.3), encoded by 858306.3.1741_1.peg or 858306.3.2566_1.peg. MetaNetX MNXR3044.
- L-homoserine + NADP+ <-> L-Aspartate 4-semialdehyde + H+ + NADPH in the cytosol. homoserine dehydrogenase (NADPH) (EC 1.1.1.3), encoded by 858306.3.1741.peg or 858306.3.2566.peg. MetaNetX MNXR3045.
- ATP + L-homoserine -> ADP + H+ + O-phosphonato-L-homoserine(2-) in the cytosol. homoserine kinase (EC 2.7.1.39), encoded by 858306.3.1740_6.peg. Rhea 13988; KEGG R01771; MetaNetX MNXR100737.
- H2O + O-phosphonato-L-homoserine(2-) -> phosphate + L-threonine in the cytosol. Threonine Synthase (EC 4.2.3.1), encoded by 858306.3.1739.peg. KEGG R01466; MetaNetX MNXR104846.
- L-threonine -> Acetaldehyde + Glycine in the cytosol. Threonine aldolase, encoded by 858306.3.4432.peg.
- Glycine + H+ + Lipoylprotein -> S-Aminomethyldihydrolipoylprotein + CO2 in the cytosol. glycine-cleavage complex (EC 1.4.4.2), encoded by SEEN486_RS01525 or WP_001266937.1. MetaNetX MNXR55549.
- S-Aminomethyldihydrolipoylprotein + 5,6,7,8-Tetrahydrofolate -> Dihydrolipolprotein + 5,10-Methylenetetrahydrofolate + Ammonium in the cytosol. glycine cleavage complex (EC 2.1.2.10), encoded by (SEEN486_RS01530 and SEEN486_RS01535) or (SEEN486_RS21915 or WP_001028589.1). MetaNetX MNXR82977.
- Dihydrolipolprotein + NAD+ -> H+ + Lipoylprotein + NADH in the cytosol. glycine-cleavage complex (EC 1.8.1.4), encoded by (SEEN486_RS01525 and SEEN486_RS01530) or (unknown gene and SEEN486_RS01530 and unknown gene) or WP_000972963.1. MetaNetX MNXR2572.
- L-serine + 5,6,7,8-Tetrahydrofolate <-> Glycine + H2O + 5,10-Methylenetetrahydrofolate in the cytosol. Glycine Hydroxymethyltransferase, Reversible (EC 2.1.2.1), encoded by 858306.3.702.peg. Rhea 15484; KEGG R00945; MetaNetX MNXR100142.
- Acetyl-CoA + Glycine -> L-2-amino-3-oxobutanoic acid + CoA in the cytosol. glycine C-acetyltransferase irreversible, encoded by 858306.3.2391_4.peg.
- NAD+ + L-threonine -> L-2-amino-3-oxobutanoic acid + H+ + NADH in the cytosol. L-threonine dehydrogenase (EC 1.1.1.103), encoded by 858306.3.2392.peg. MetaNetX MNXR69968.
- L-threonine -> 2-Oxobutanoate + Ammonium in the cytosol. L-Threonine Deaminase (EC 4.3.1.19), encoded by 858306.3.2232_2.peg or 858306.3.8_3.peg. KEGG R00996; MetaNetX MNXR104714.
- H2O + H+ + O-Carbamoyl-L-serine <-> CO2 + 2 Ammonium + Pyruvate in the cytosol. O-carbamoyl-L-serine ammonia-lyase (decarboxylating; pyruvate-forming), encoded by WP_000624277.1 or WP_000443206.1 or WP_000626381.1.
- 3-phosphonatooxypyruvate(3-) + L-glutamate -> 2-Oxoglutarate + O-Phospho-L-serine in the cytosol. Phosphoserine Transaminase (EC 2.6.1.52), encoded by 858306.3.4580_2.peg. Rhea 14332; KEGG R04173; MetaNetX MNXR103225.
- H2O + O-Phospho-L-serine -> phosphate + L-serine in the cytosol. Phosphoserine Phosphatase (L-Serine) (EC 3.1.3.3), encoded by 858306.3.1763_4.peg or 858306.3.1764_4.peg or 858306.3.963_4.peg. Rhea 21211; KEGG R00582; MetaNetX MNXR103260.
- D-serine -> Ammonium + Pyruvate in the cytosol. d_Serine deaminase (EC 4.3.1.18), encoded by WP_000427992.1 or SEEN486_RS05250. MetaNetX MNXR84189.

Genes: WP_001094307.1, 858306.3.3421_2.peg, 858306.3.1741.peg, 858306.3.2566.peg, 858306.3.3608.peg, SEEN486_RS17160, WP_000152553.1, WP_000864924.1, SEEN486_RS18085, SEEN486_RS08790, SEEN486_RS09790, SEEN486_RS01525, WP_001266937.1, SEEN486_RS01530, SEEN486_RS01535, SEEN486_RS21915, WP_001028589.1, WP_000972963.1, 858306.3.702.peg, 858306.3.2391_4.peg, 858306.3.1741_1.peg, 858306.3.2566_1.peg, 858306.3.1740_6.peg, WP_000624277.1, WP_000443206.1, WP_000626381.1, 858306.3.4580_2.peg, 858306.3.1763_4.peg, 858306.3.1764_4.peg, 858306.3.963_4.peg, WP_000427992.1, SEEN486_RS05250, 858306.3.4432.peg, 858306.3.2392.peg, 858306.3.2232_2.peg, 858306.3.8_3.peg, 858306.3.1739.peg